Organism: Klebsiella aerogenes
Category: Metabolite Pathway / Metabolic
Propagated by homology from SMP0653493

Summary
The metabolism of 1-Acyl-sn-glycero-3-phosphoethanolamine compounds represents a tightly coordinated sequence of biosynthetic and degradative processes that connect lipid metabolism with central carbon pathways such as glycolysis. The pathway typically begins with the formation of glycerol 3-phosphate, generated through the NADPH-dependent reduction of dihydroxyacetone phosphate (DHAP) by glycerol-3-phosphate dehydrogenase, linking the lipid pathway to glycolytic intermediates. This glycerol 3-phosphate then serves as a foundational scaffold for phospholipid biosynthesis. In the first acylation step, glycerol-3-phosphate acyltransferase transfers an acyl group from a corresponding acyl-CoA (such as lauroyl-, myristoyl-, or palmitoyl-CoA) to the sn-1 position, producing a lysophosphatidic acid (LysoPA) species. A second acyl chain, typically unsaturated, is added at the sn-2 position by 1-acylglycerol-3-phosphate O-acyltransferase, forming a fully acylated phosphatidic acid (PA). This PA is then activated by CDP-diglyceride synthetase using cytidine triphosphate (CTP) to yield CDP-diacylglycerol (CDP-DG), a key intermediate in the biosynthesis of phospholipids. Through the action of phosphatidylserine synthase, L-serine is incorporated to form phosphatidylserine (PS), which is subsequently decarboxylated by phosphatidylserine decarboxylase to produce phosphatidylethanolamine (PE). This PE can then undergo N-acylation of its ethanolamine headgroup, catalyzed by phospholipase A1, which transfers an additional acyl group (often saturated) from an acyl-CoA to form 1-Acyl-sn-glycero-3-phosphoethanolamine (N-acyl-PE). At this point, the N-acyl-PE molecule may function as a membrane-associated signaling or structural lipid. However, it can also be routed back into central metabolism. Glycerophosphoryl diester phosphodiesterase hydrolyzes the compound to yield 1-acyl-sn-glycerol 3-phosphate, ethanolamine, and a proton. The liberated ethanolamine is further catabolized by ethanolamine ammonia-lyase, which converts it into acetaldehyde and ammonia. Acetaldehyde is then oxidized by acetaldehyde dehydrogenase in the presence of NAD⁺ and Coenzyme A to form acetyl-CoA, a core metabolic intermediate that feeds directly into the TCA cycle or glycolysis via the acetyl-CoA.

Pathway: 1-Acyl-sn-glycero-3-phosphoglycerol (N-C12:0) metabolism (SMP0697982)